# Folate transport and metabolism - Streptomyces sp. N50
KEGG pathway strk04981
Organism: Streptomyces sp. N50 (Prokaryotes > Bacteria > Actinomycetota > Streptomyces)
Genes are placed on KEGG's reference pathway by orthology. The organism may not use every step.
Only part of this genome's gene assignments is listed here.
Class: Organismal Systems > Digestive system

Genes:
mmuM (R2B38_33420): homocysteine S-methyltransferase [K00547; EC 2.1.1.10]
